One subsystem of AAA027L17 (celawson87/reverseEcology), a genome-scale metabolic model of an organism or community that the file does not name: 3 reactions and 2 genes.
The model file names no subsystems; reactions are grouped by the subsystem or pathway that their identifiers have in BiGG, VMH, KEGG or MetaCyc, so a group may be only a fragment of its pathway.

1. Isocitrate:NADP+ oxidoreductase (decarboxylating), EC 1.1.1.42
   NADP + Isocitrate <=> NADPH + H+ + Oxalosuccinate  (cytosol)
   Genes: AAA027L17_CDS_1757

2. Oxalosuccinate:NADP+ oxidoreductase (decarboxylating), EC 1.1.1.42, 4.1.1.-
   H+ + Oxalosuccinate => CO2 + 2-Oxoglutarate  (cytosol)
   Genes: AAA027L17_CDS_1757

3. Citrate oxaloacetate-lyase ((pro-3S)-CH2COO- -> acetyl-CoA), EC 2.3.3.1, 2.3.3.16, 2.3.3.3
   H2O + Acetyl-CoA + Oxaloacetate => CoA + H+ + Citrate  (cytosol)
   Genes: AAA027L17_CDS_1755

Subsystem: Citrate cycle (TCA cycle)